One subsystem of AGORA2 Enterococcus faecalis ATCC 27275, a genome-scale metabolic model of Enterococcus faecalis ATCC 27275, version 2.01: 14 reactions and 17 genes.

1. NAD Kinase, EC 2.7.1.23
   ATP + NAD+ => ADP + H+ + NADP+  (cytosol)
   Genes: UO9_RS15105

2. NAD kinase (dTTP), EC 2.7.1.23
   dTTP + NAD+ => dTDP + H+ + NADP+  (cytosol)
   Genes: UO9_RS15105

3. nicotinamide-nucleotide adenylyltransferase, EC 2.7.7.1, 2.7.7.18
   ATP + H+ + NMN => NAD+ + Diphosphate  (cytosol)
   Genes: UO9_RS15815

4. NMN phosphatase, EC 3.1.3.2
   ADP + H+ + NMN => ATP + N-Ribosylnicotinamide  (cytosol)
   Genes: UO9_RS09885

5. Purine-Nucleoside Phosphorylase, EC 2.4.2.-, 2.4.2.1
   phosphate + N-Ribosylnicotinamide <=> H+ + Nicotinamide + alpha-D-Ribose 1-phosphate  (cytosol)
   Genes: (UO9_RS04350 or UO9_RS04355) or UO9_RS04350 or (WP_002356181.1 or WP_002356180.1)

6. nicotinamidase, EC 3.5.1.19
   H2O + Nicotinamide => Nicotinate + Ammonium  (cytosol)
   Genes: UO9_RS17530

7. NAPRTase, EC 2.4.2.11
   H+ + Nicotinate + 5-Phospho-alpha-D-ribose 1-diphosphate => Nicotinate D-ribonucleotide + Diphosphate  (cytosol)
   Genes: UO9_RS14910 or WP_002356538.1

8. Nicotinate-Nucleotide Adenylyltransferase, EC 2.7.7.1, 2.7.7.18
   ATP + H+ + Nicotinate D-ribonucleotide => Deamino-NAD+ + Diphosphate  (cytosol)
   Genes: 1158675.3.2431_4.peg

9. NAD synthase (nh3), EC 6.3.1.5, 6.3.5.1
   ATP + Deamino-NAD+ + Ammonium => AMP + H+ + NAD+ + Diphosphate  (cytosol)
   Genes: 1158675.3.2249.peg

10. NAD Synthase (Glutamine-Hydrolysing), EC 6.3.5.1
   ATP + Deamino-NAD+ + L-glutamine + H2O => AMP + L-glutamate + H+ + NAD+ + Diphosphate  (cytosol)
   Genes: WP_002357271.1

11. Nicotinate-nucleotide dimethylbenzimidazole phosphoribosyltransferase, EC 2.4.2.21
   5,6-Dimethylbenzimidazole + Nicotinate D-ribonucleotide => N1-(5-Phospho-alpha-D-ribosyl)-5,6-dimethylbenzimidazole + H+ + Nicotinate  (cytosol)

12. nucleotide phosphatase, EC 2.4.2.1
   H+ + Nicotinate + alpha-D-Ribose 1-phosphate <=> Nicotinate D-ribonucleoside + phosphate  (cytosol)
   Genes: (UO9_RS04350 or UO9_RS04355) or (WP_002356180.1 or WP_002356181.1)

13. Nicotinate D-Ribonucleotide Phosphohydrolase, EC 3.1.3.-, 3.1.3.5
   H2O + Nicotinate D-ribonucleotide => Nicotinate D-ribonucleoside + phosphate  (cytosol)
   Genes: UO9_RS03945 or WP_002386325.1

14. NADH peroxidase
   Hydrogen peroxide + H+ + NADH => 2 H2O + NAD+  (cytosol)
   Genes: (UO9_RS12455 or WP_002357926.1) or (UO9_RS12455 or WP_002357926.1)

Subsystem: NAD metabolism